Organism: Rattus norvegicus
Category: Metabolic

## Summary
A triglyceride (TG, triacylglycerol, TAG, or triacylglyceride) is an ester derived from glycerol and three fatty acids. Triglycerides are the main constituents of body fat in humans and other animals, as well as vegetable fat. They are also present in the blood to enable the bidirectional transference of adipose fat and blood glucose from the liver, and are a major component of human skin oils (Wikipedia). De novo biosynthesis of triglycerides is also known as the phosphatidic acid pathway, and it is mainly associated with the liver and adipose tissue. All membrane-localized enzymes are coloured dark green in the image. First, dihydroxyacetone phosphate (or glycerone phosphate) from glycolysis is used by the cytosolic enzyme glycerol-3-phosphate dehydrogenase [NAD(+)] to synthesize sn-glycerol 3-phosphate. Second, the mitochondrial outer membrane enzyme glycerol-3-phosphate acyltransferase esterifies an acyl-group to the sn-1 position of sn-glycerol 3-phosphate to form 1-acyl-sn-glycerol 3-phosphate (lysophosphatidic acid or LPA). The next three steps are localized to the endoplasmic reticulum membrane. The enzyme 1-acyl-sn-glycerol-3-phosphate acyltransferase converts LPA into phosphatidic acid (1,2-diacyl-sn-glycerol 3-phosphate) by esterifying an acyl-group to the sn-2 position of the glycerol backbone. Next, magnesium-dependent phosphatidate phosphatase catalyzes the conversion of phosphatidic acid into diacylglycerol. Last, the enzyme diacylglycerol O-acyltransferase synthesizes triacylglycerol from diacylglycerol and a fatty acyl-CoA.

## Reactions and transport
1. NADH + Dihydroxyacetone phosphate + Hydrogen Ion => NAD + Glycerol 3-phosphate; catalysed by Glycerol-3-phosphate dehydrogenase [NAD(+)], cytoplasmic (Gpd1l)
2. Oleoyl-CoA + Glycerol 3-phosphate => Coenzyme A + LPA(18:1(9Z)/0:0); catalysed by Glycerol-3-phosphate acyltransferase 2, mitochondrial (Gpat2)
3. Transport: LPA(18:1(9Z)/0:0) [Mitochondrial Outer Membrane] => LPA(18:1(9Z)/0:0) [Endoplasmic Reticulum Membrane]
4. Eicosapentaenoyl-CoA + LPA(18:1(9Z)/0:0) => Coenzyme A + PA(18:1(9Z)/20:5(5Z,8Z,11Z,14Z,17Z)); catalysed by 1-acylglycerol-3-phosphate O-acyltransferase 1
5. PA(18:1(9Z)/20:5(5Z,8Z,11Z,14Z,17Z)) + Water => DG(18:1(9Z)/20:5(5Z,8Z,11Z,14Z,17Z)/0:0) + Phosphate; catalysed by Lipin 2
6. Nervonoyl-CoA + DG(18:1(9Z)/20:5(5Z,8Z,11Z,14Z,17Z)/0:0) => Coenzyme A + TG(18:1(9Z)/20:5(5Z,8Z,11Z,14Z,17Z)/24:1(15Z)); catalysed by Diacylglycerol O-acyltransferase (Dgat1)

## Linked pathways
Glycolysis via Dihydroxyacetone phosphate

## Proteins
Glycerol-3-phosphate dehydrogenase [NAD(+)] (Gpd1l, D3ZAP9); Glycerol-3-phosphate acyltransferase 2, mitochondrial (Gpat2, D3ZI76); 1-acylglycerol-3-phosphate O-acyltransferase 1; Lipin 2; Diacylglycerol O-acyltransferase 1 (Dgat1, Q9ERM3)

## Metabolites
Coenzyme A; DG(18:1(9Z)/20:5(5Z,8Z,11Z,14Z,17Z)/0:0); Dihydroxyacetone phosphate; Eicosapentaenoyl-CoA; Glycerol 3-phosphate; Hydrogen Ion; LPA(18:1(9Z)/0:0); NAD; NADH; Nervonoyl-CoA; Oleoyl-CoA; PA(18:1(9Z)/20:5(5Z,8Z,11Z,14Z,17Z)); Phosphate; TG(18:1(9Z)/20:5(5Z,8Z,11Z,14Z,17Z)/24:1(15Z)); Water

Pathway: De Novo Triacylglycerol Biosynthesis TG(18:1(9Z)/20:5(5Z,8Z,11Z,14Z,17Z)/24:1(15Z)) (SMP0090605, PW091625)